Exchange and demand reactions in Rickettsia rhipicephali str. 3-7-female6-CWPP
Subsystem of KBase model GCF_000284075.1, a genome-scale metabolic model of Rickettsia rhipicephali str. 3-7-female6-CWPP. It holds 24 reactions.

Boundary reactions, extracellular space, leaves the system: CO2; Glycerol-3-phosphate; L-Glutamine; BIOT; L-Glutamate; L-Proline.
Boundary reactions, extracellular space, both ways: Co2+; Mg; Cl-; Zn2+; Mn2+; fe3; D-Glucose; NH3; Na+; Phosphate; Ca2+; K+; O2; H+; H2O; Cu2+; Sulfate.
Boundary reactions, cytosol, leaves the system: Biomass.